4 hydroxyphenylacetate catabolism in an organism or community that the file does not name
Subsystem of GCF_001611015.1 (allons42/eBiota), a genome-scale metabolic model of an organism or community that the file does not name. It holds 8 reactions and 10 genes.
The model file names no subsystems; reactions are grouped by the subsystem or pathway that their identifiers have in BiGG, VMH, KEGG or MetaCyc, so a group may be only a fragment of its pathway.

reaction | equation | compartment | EC | gene rule | PMID
4 hydroxyphenylacetate 3 monooxygenase FADH2 | Flavin adenine dinucleotide reduced + O2 + 4-Hydroxyphenylacetate -> Flavin adenine dinucleotide oxidized + H2O + 3-4-Dihydroxyphenylacetate | cytosol | 1.14.14.9 | WP_054934452.1 | -
3 4 dihydroxyphenylacetate 2 3 dioxygenase | O2 + 3-4-Dihydroxyphenylacetate -> H+ + 2-Hydroxy-5-carboxymethylmuconate-Semialdehyde | cytosol | 1.13.11.15 | WP_062917711.1 | -
4 carboxy 2 hydroxymuconate 6 semialdehyde dehydrogenase | H2O + Nicotinamide adenine dinucleotide + 2-Hydroxy-5-carboxymethylmuconate-Semialdehyde -> 2 H+ + Nicotinamide adenine dinucleotide - reduced + 5-Carboxymethyl-2-hydroxymuconate | cytosol | 1.2.1.60 | WP_062917710.1 | -
5 carboxymethyl 2 hydroxymuconate delta isomerase | 5-Carboxymethyl-2-hydroxymuconate -> 5-Carboxy-2-oxohept-3-enedioate | cytosol | 5.3.3.10 | WP_062917712.1 | -
5 carboxy 2 oxohept 3 enedioate decarboxylation | H+ + 5-Carboxy-2-oxohept-3-enedioate -> CO2 + 2-Hydroxyhepta-2-4-dienedioate | cytosol | - | WP_062915064.1 or WP_062917708.1 or WP_062917709.1 | -
2hh24dd hydratase | H2O + 2-Hydroxyhepta-2-4-dienedioate -> 4-Hydroxy-2-ketopimelate | cytosol | - | WP_062917713.1 | -
4h2kpi Lyase | 4-Hydroxy-2-ketopimelate -> Pyruvate + Succinic semialdehyde | cytosol | 4.1.2.52 | WP_054934751.1 | -
4 hydroxyphenylacetate 3 monooxygenase nadh | H+ + Nicotinamide adenine dinucleotide - reduced + O2 + 4-Hydroxyphenylacetate -> H2O + Nicotinamide adenine dinucleotide + 3-4-Dihydroxyphenylacetate | cytosol | 1.14.14.9 | WP_054934452.1 or WP_062915865.1 | -